A KEGG organism pathway
Organism: Sulfitobacter sp. CB2047 (Prokaryotes > Bacteria > Alphaproteobacteria > Sulfitobacter)
The steps and any description are KEGG's general ones. This genome's genes are matched to them by orthology.
Only part of this genome's gene assignments is listed here.

Genes:
  pnp (IV89_000641): polyribonucleotide nucleotidyltransferase [K00962; EC 2.7.7.8]
  eno (IV89_001617): enolase 1/2/3 [K01689; EC 4.2.1.11]
  rho (IV89_000357): transcription termination factor Rho [K03628]
  recQ (IV89_000518): ATP-dependent DNA helicase RecQ [K03654; EC 5.6.2.4]
  hfq (IV89_001793): host factor-I protein [K03666]
  dnaK (IV89_000454): molecular chaperone DnaK [K04043]
  groL (IV89_001039): chaperonin GroEL [K04077; EC 5.6.1.7]
  rnr (IV89_000492): ribonuclease R [K12573; EC 3.1.13.1]
  ppk2 (IV89_001819): polyphosphate kinase [K22468; EC 2.7.4.34]

The pathway described above: RNA degradation - Sulfitobacter sp. CB2047
KEGG pathway sulb03018
Class: Genetic Information Processing > Folding, sorting and degradation

The correct processing, quality control and turnover of cellular RNA molecules are critical to many aspects in the expression of genetic information. In eukaryotes, two major pathways of mRNA decay exist and both pathways are initiated by poly(A) shortening of the mRNA. In the 5' to 3' pathway, this is followed by decapping which then permits the 5' to 3' exonucleolytic degradation of transcripts. In the 3' to 5' pathway, the exosome, a large multisubunit complex, plays a key role. The exosome exists in archaeal cells, too. In bacteria, endoribonuclease E, a key enzyme involved in RNA decay and processing, organizes a protein complex called degradosome. RNase E or R interacts with the phosphate-dependent exoribonuclease polynucleotide phosphorylase, DEAD-box helicases, and additional factors in the RNA-degrading complex.
